D-Amino acid metabolism - Novosphingobium sp. P6W
KEGG pathway nov00470
Organism: Novosphingobium sp. P6W (Prokaryotes > Bacteria > Alphaproteobacteria > Novosphingobium)
Projected from a reference pathway through KEGG orthologs, so not all of it need apply to this organism.
Only part of this genome's gene assignments is listed here.
Class: Metabolism > Metabolism of other amino acids

[Hydroxyproline degradation, trans-4-hydroxy-L-proline => 2-oxoglutarate (module M00948, partly present)]
(1) Hydroxyproline <=> cis-4-Hydroxy-D-proline (R03296, EC 5.1.1.8). Catalysed by 4-hydroxyproline epimerase: TQ38_021135, TQ38_024025.
(2) cis-4-Hydroxy-D-proline => 1-Pyrroline-4-hydroxy-2-carboxylate. Reaction R11428.
(3) 1-Pyrroline-4-hydroxy-2-carboxylate => 2,5-Dioxopentanoate. 1-Pyrroline-4-hydroxy-2-carboxylate + H2O <=> 2,5-Dioxopentanoate + Ammonia (R02280, EC 3.5.4.22). Catalysed by 1-pyrroline-4-hydroxy-2-carboxylate deaminase: TQ38_021130, TQ38_024020.
(4) 2,5-Dioxopentanoate => 2-Oxoglutarate. 2,5-Dioxopentanoate + NADP+ + H2O <=> 2-Oxoglutarate + NADPH + H+ (R00264, EC 1.2.1.26). Catalysed by 2,5-dioxopentanoate dehydrogenase: TQ38_020660, TQ38_022655.

[Further reactions]
  D-Arginine => 5-Guanidino-2-oxopentanoate. D-Arginine + Acceptor + H2O <=> 5-Guanidino-2-oxopentanoate + Ammonia + Reduced acceptor (R11018, EC 1.4.99.6). Catalysed by D-arginine dehydrogenase: TQ38_006535, TQ38_020100.
  L-Alanine <=> D-Alanine (R00401, EC 5.1.1.1). Catalysed by alanine racemase: alr (TQ38_005395), TQ38_020010.
  D-Alanine => D-Alanyl-D-alanine. ATP + 2 D-Alanine <=> ADP + Orthophosphate + D-Alanyl-D-alanine (R01150, EC 6.3.2.4). Catalysed by D-alanine-D-alanine ligase: TQ38_013835.
  D-Glutamine => D-Glutamate. D-Glutamine + H2O <=> D-Glutamate + Ammonia (R01579, EC 3.5.1.2). Catalysed by glutaminase: TQ38_011780; phosphoribosylformylglycinamidine synthase subunit PurQ / glutaminase: TQ38_007325.
  D-Glutamate => UDP-N-acetylmuramoyl-L-alanyl-D-glutamate. ATP + UDP-N-acetylmuramoyl-L-alanine + D-Glutamate <=> ADP + Orthophosphate + UDP-N-acetylmuramoyl-L-alanyl-D-glutamate (R02783, EC 6.3.2.9). Catalysed by UDP-N-acetylmuramoylalanine--D-glutamate ligase: murD (TQ38_013865).
  L-Glutamate <=> D-Glutamate (R00260, EC 5.1.1.3). Catalysed by glutamate racemase: TQ38_011260.
  D-Phenylalanine => Phenylpyruvate. D-Phenylalanine + H2O + Quinone <=> Phenylpyruvate + Ammonia + Hydroquinone (R01374, EC 1.4.5.1). Catalysed by D-amino-acid dehydrogenase: TQ38_005390, TQ38_024775.
  LL-2,6-Diaminoheptanedioate <=> meso-2,6-Diaminoheptanedioate (R02735, EC 5.1.1.7). Catalysed by diaminopimelate epimerase: TQ38_006625.
  meso-2,6-Diaminoheptanedioate => L-Lysine. meso-2,6-Diaminoheptanedioate <=> L-Lysine + CO2 (R00451, EC 4.1.1.20). Catalysed by diaminopimelate decarboxylase: TQ38_010960, lysA (TQ38_015170).
